Phenylalanine, tyrosine and tryptophan biosynthesis in Pseudomonas aeruginosa UCBPP-PA14
Subsystem of Pseudomonas aeruginosa UCBPP-PA14 Glycans (ccomee/python-file), a genome-scale metabolic model of Pseudomonas aeruginosa UCBPP-PA14. It holds 12 reactions and 18 genes.

- H2O + Phosphoenolpyruvate + D-Erythrose4-phosphate → Phosphate + H+ + DAHP in the cytosol. 3-deoxy-D-arabino-heptulosonate 7-phosphate synthetase (EC 2.5.1.54, 4.1.2.15), encoded by aroF-1 or aroF.
- DAHP → Phosphate + H+ + 5-Dehydroquinate in the cytosol. 3-dehydroquinate synthase (EC 4.2.3.4, 4.6.1.3), encoded by aroB.
- 5-Dehydroquinate → H2O + 3-Dehydroshikimate in the cytosol. 3-dehydroquinate dehydratase, irreversible (EC 4.2.1.10), encoded by aroQ1 or aroQ2.
- NADPH + H+ + 3-Dehydroshikimate → NADP + Shikimate in the cytosol. Shikimate dehydrogenase (EC 1.1.1.25, 1.1.1.282), encoded by aroE.
- ATP + Shikimate → ADP + 3-phosphoshikimate in the cytosol. Shikimate kinase (EC 2.7.1.71), encoded by aroK.
- Phosphoenolpyruvate + 3-phosphoshikimate → Phosphate + H+ + 5-O--1-Carboxyvinyl-3-phosphoshikimate in the cytosol. 3-phosphoshikimate 1-carboxyvinyltransferase (EC 2.5.1.19), encoded by PA14_23310.
- 5-O--1-Carboxyvinyl-3-phosphoshikimate → Phosphate + H+ + Chorismate in the cytosol. Chorismate synthase (EC 4.2.3.5), encoded by aroC.
- L-Glutamine + Chorismate → Pyruvate + L-Glutamate + H+ + Anthranilate in the cytosol. Anthranilate synthase (EC 4.1.3.27), encoded by (phnA and phnB) or (trpE and trpG).
- Anthranilate + PRPP → PPi + N-5-phosphoribosyl-anthranilate + H+ in the cytosol. Anthranilate phosphoribosyltransferase (EC 2.4.2.18), encoded by trpD. *JAB 01/31/14 - reaction written backwards in SEED, flipped, left irreversible even though MetaCyc says may be reversible
- N-5-phosphoribosyl-anthranilate → 1-(2-carboxyphenylamino)-1-deoxyribulose 5-phosphate in the cytosol. Phosphoribosylanthranilate isomerase (EC 5.3.1.24), encoded by trpF.
- H+ + 1-(2-carboxyphenylamino)-1-deoxyribulose 5-phosphate → H2O + CO2 + Indoleglycerol phosphate in the cytosol. indole-3-glycerol-phosphate synthase (EC 4.1.1.48), encoded by trpC.
- L-Serine + Indoleglycerol phosphate → H2O + L-Tryptophan + Glyceraldehyde3-phosphate in the cytosol. tryptophan synthase (indoleglycerol phosphate) (EC 4.2.1.20), encoded by trpA and trpB.